Transport, periplasmatic in an organism or community that the file does not name (part 5 of 7)
Subsystem of universal_model (complicatedZ/CGP), a genome-scale metabolic model of an organism or community that the file does not name. It holds 1581 reactions.

929. ibuprofen acyl glucuronide diffusion extracellular to periplasm
   ibuprofen acyl glucuronide [extracellular space] <=> ibuprofen acyl glucuronide [periplasm]

930. Glucuronate transport in via proton symport ibuprofen acyl glucuronide, periplasmatic
   H+ [periplasm] + ibuprofen acyl glucuronide [periplasm] => H+ [cytosol] + ibuprofen acyl glucuronide [cytosol]

931. ibuprofen-S diffusion extracellular to periplasm
   ibuprofen-S [extracellular space] <=> ibuprofen-S [periplasm]

932. L-iduronate diffusion extracellular to periplasm
   L-iduronate [extracellular space] <=> L-iduronate [periplasm]

933. Indomethacin Glucuronide diffusion extracellular to periplasm
   Indomethacin Glucuronide [extracellular space] <=> Indomethacin Glucuronide [periplasm]

934. Glucuronate transport in via proton symport Indomethacin Glucuronide, periplasmatic
   H+ [periplasm] + Indomethacin Glucuronide [periplasm] => H+ [cytosol] + Indomethacin Glucuronide [cytosol]

935. Indomethacin diffusion extracellular to periplasm
   Indomethacin [extracellular space] <=> Indomethacin [periplasm]

936. Chicory inulin, 30 monosaccharide units (29 fru, 1 glc) on average diffusion extracellular to periplasm
   Chicory inulin [extracellular space] <=> Chicory inulin [periplasm]

937. Inulin import through ABC transport system, periplasmatic
   ATP [cytosol] + H2O [cytosol] + Chicory inulin [periplasm] => ADP [cytosol] + H+ [cytosol] + phosphate [cytosol] + Chicory inulin [cytosol]

938. Indanyl Glucuronide M1 diffusion extracellular to periplasm
   Indanyl Glucuronide M1 [extracellular space] <=> Indanyl Glucuronide M1 [periplasm]

939. Glucuronate transport in via proton symport Indanyl Glucuronide M1, periplasmatic
   H+ [periplasm] + Indanyl Glucuronide M1 [periplasm] => H+ [cytosol] + Indanyl Glucuronide M1 [cytosol]

940. Indinavir diffusion extracellular to periplasm
   Indinavir [extracellular space] <=> Indinavir [periplasm]

941. Isobutyrate, 2-Methylpropanoate diffusion extracellular to periplasm
   Isobutyrate, 2-Methylpropanoate [extracellular space] <=> Isobutyrate, 2-Methylpropanoate [periplasm]

942. Isobutyrate transport via proton symport, periplasmatic
   H+ [periplasm] + Isobutyrate, 2-Methylpropanoate [periplasm] <=> H+ [cytosol] + Isobutyrate, 2-Methylpropanoate [cytosol]

943. Isocaproate diffusion extracellular to periplasm
   Isocaproate [extracellular space] <=> Isocaproate [periplasm]

944. Isocaproate transport via proton symport, periplasmatic
   H+ [periplasm] + Isocaproate [periplasm] <=> H+ [cytosol] + Isocaproate [cytosol]

945. Isosorbide 5-Mononitrate 2-Beta-D-Glucuronide diffusion extracellular to periplasm
   Isosorbide 5-Mononitrate 2-Beta-D-Glucuronide [extracellular space] <=> Isosorbide 5-Mononitrate 2-Beta-D-Glucuronide [periplasm]

946. Glucuronate transport in via proton symport Isosorbide 5-Mononitrate 2-Beta-D-Glucuronide, periplasmatic
   H+ [periplasm] + Isosorbide 5-Mononitrate 2-Beta-D-Glucuronide [periplasm] => H+ [cytosol] + Isosorbide 5-Mononitrate 2-Beta-D-Glucuronide [cytosol]

947. Isosorbide 5-Mononitrate  diffusion extracellular to periplasm
   Isosorbide 5-Mononitrate [extracellular space] <=> Isosorbide 5-Mononitrate [periplasm]

948. Isovalerate, 3-Methylbutanoate diffusion extracellular to periplasm
   Isovalerate, 3-Methylbutanoate [extracellular space] <=> Isovalerate, 3-Methylbutanoate [periplasm]

949. Isovalerate transport via proton symport, periplasmatic
   H+ [periplasm] + Isovalerate, 3-Methylbutanoate [periplasm] <=> H+ [cytosol] + Isovalerate, 3-Methylbutanoate [cytosol]

950. Kestopentaose (4 fru, 1 glc inulin-type fructo-oligosaccharide) diffusion extracellular to periplasm
   Kestopentaose (4 fru, 1 glc inulin-type fructo-oligosaccharide) [extracellular space] <=> Kestopentaose (4 fru, 1 glc inulin-type fructo-oligosaccharide) [periplasm]

951. Kestotetraose (3 fru, 1 glc inulin-type fructo-oligosaccharide) diffusion extracellular to periplasm
   Kestotetraose (3 fru, 1 glc inulin-type fructo-oligosaccharide) [extracellular space] <=> Kestotetraose (3 fru, 1 glc inulin-type fructo-oligosaccharide) [periplasm]

952. Kestose (2 fru, 1 glc inulin-type fructo-oligosaccharide) diffusion extracellular to periplasm
   Kestose (2 fru, 1 glc inulin-type fructo-oligosaccharide) [extracellular space] <=> Kestose (2 fru, 1 glc inulin-type fructo-oligosaccharide) [periplasm]

953. Ketoprofen Glucuronide diffusion extracellular to periplasm
   Ketoprofen Glucuronide [extracellular space] <=> Ketoprofen Glucuronide [periplasm]

954. Glucuronate transport in via proton symport Ketoprofen Glucuronide, periplasmatic
   H+ [periplasm] + Ketoprofen Glucuronide [periplasm] => H+ [cytosol] + Ketoprofen Glucuronide [cytosol]

955. Ketoprofen (2-(3-Benzoylphenyl)Propionic Acid) diffusion extracellular to periplasm
   Ketoprofen (2-(3-Benzoylphenyl)Propionic Acid) [extracellular space] <=> Ketoprofen (2-(3-Benzoylphenyl)Propionic Acid) [periplasm]

956. Lactose diffusion extracellular to periplasm
   Lactose [extracellular space] <=> Lactose [periplasm]

957. lactose transport via ABC system (import), periplasmatic
   ATP [cytosol] + H2O [cytosol] + Lactose [periplasm] => ADP [cytosol] + H+ [cytosol] + phosphate [cytosol] + Lactose [cytosol]

958. Lactose transport via proton symport, periplasmatic
   H+ [periplasm] + Lactose [periplasm] <=> H+ [cytosol] + Lactose [cytosol]

959. Losartan-E3174/ losartan-M6 diffusion extracellular to periplasm
   Losartan-E3174/ losartan-M6 [extracellular space] <=> Losartan-E3174/ losartan-M6 [periplasm]

960. Losartan-N1-glucuronide diffusion extracellular to periplasm
   Losartan-N1-glucuronide [extracellular space] <=> Losartan-N1-glucuronide [periplasm]

961. Glucuronate transport in via proton symport Losartan-N1-glucuronide, periplasmatic
   H+ [periplasm] + Losartan-N1-glucuronide [periplasm] => H+ [cytosol] + Losartan-N1-glucuronide [cytosol]

962. Losartan-M4 (glucuronide derivative) diffusion extracellular to periplasm
   Losartan-M4 (glucuronide derivative) [extracellular space] <=> Losartan-M4 (glucuronide derivative) [periplasm]

963. Glucuronate transport in via proton symport Losartan-M4 (glucuronide derivative), periplasmatic
   H+ [periplasm] + Losartan-M4 (glucuronide derivative) [periplasm] => H+ [cytosol] + Losartan-M4 (glucuronide derivative) [cytosol]

964. Losartan-N2-glucuronide / Losartan-M7 diffusion extracellular to periplasm
   Losartan-N2-glucuronide / Losartan-M7 [extracellular space] <=> Losartan-N2-glucuronide / Losartan-M7 [periplasm]

965. Glucuronate transport in via proton symport Losartan-N2-glucuronide / Losartan-M7, periplasmatic
   H+ [periplasm] + Losartan-N2-glucuronide / Losartan-M7 [periplasm] => H+ [cytosol] + Losartan-N2-glucuronide / Losartan-M7 [cytosol]

966. Losartan diffusion extracellular to periplasm
   Losartan [extracellular space] <=> Losartan [periplasm]

967. Midazolam-Glucuronide diffusion extracellular to periplasm
   Midazolam-Glucuronide [extracellular space] <=> Midazolam-Glucuronide [periplasm]

968. Glucuronate transport in via proton symport Midazolam-glucuronide, periplasmatic
   H+ [periplasm] + Midazolam-Glucuronide [periplasm] => H+ [cytosol] + Midazolam-Glucuronide [cytosol]

969. Midazolam Glucuronide diffusion extracellular to periplasm
   Midazolam Glucuronide [extracellular space] <=> Midazolam Glucuronide [periplasm]

970. Glucuronate transport in via proton symport Midazolam Glucuronide, periplasmatic
   H+ [periplasm] + Midazolam Glucuronide [periplasm] => H+ [cytosol] + Midazolam Glucuronide [cytosol]

971. Midazolam diffusion extracellular to periplasm
   Midazolam [extracellular space] <=> Midazolam [periplasm]

972. Melibiose diffusion extracellular to periplasm
   Melibiose [extracellular space] <=> Melibiose [periplasm]

973. melibiose transport via ABC system (import), periplasmatic
   ATP [cytosol] + H2O [cytosol] + Melibiose [periplasm] => ADP [cytosol] + H+ [cytosol] + phosphate [cytosol] + Melibiose [cytosol]

974. Melibiose transport in via symport, reversible, periplasmatic
   H+ [periplasm] + Melibiose [periplasm] <=> H+ [cytosol] + Melibiose [cytosol]

975. Misonidazole Glucuronide diffusion extracellular to periplasm
   Misonidazole Glucuronide [extracellular space] <=> Misonidazole Glucuronide [periplasm]

976. Glucuronate transport in via proton symport Misonidazole Glucuronide, periplasmatic
   H+ [periplasm] + Misonidazole Glucuronide [periplasm] => H+ [cytosol] + Misonidazole Glucuronide [cytosol]

977. Misonidazole diffusion extracellular to periplasm
   Misonidazole [extracellular space] <=> Misonidazole [periplasm]

978. Morphine 3-Glucuronide diffusion extracellular to periplasm
   Morphine 3-Glucuronide [extracellular space] <=> Morphine 3-Glucuronide [periplasm]

979. Glucuronate transport in via proton symport Morphine 3-Glucuronide, periplasmatic
   H+ [periplasm] + Morphine 3-Glucuronide [periplasm] => H+ [cytosol] + Morphine 3-Glucuronide [cytosol]

980. Morphine 6-Glucuronide diffusion extracellular to periplasm
   Morphine 6-Glucuronide [extracellular space] <=> Morphine 6-Glucuronide [periplasm]

981. Glucuronate transport in via proton symport Morphine 6-Glucuronide, periplasmatic
   H+ [periplasm] + Morphine 6-Glucuronide [periplasm] => H+ [cytosol] + Morphine 6-Glucuronide [cytosol]

982. Morphine diffusion extracellular to periplasm
   Morphine [extracellular space] <=> Morphine [periplasm]

983. Metronidazole Beta-D-Glucuronide diffusion extracellular to periplasm
   Metronidazole Beta-D-Glucuronide [extracellular space] <=> Metronidazole Beta-D-Glucuronide [periplasm]

984. Glucuronate transport in via proton symport Metronidazole Beta-D-Glucuronide, periplasmatic
   H+ [periplasm] + Metronidazole Beta-D-Glucuronide [periplasm] => H+ [cytosol] + Metronidazole Beta-D-Glucuronide [cytosol]

985. Metronidazole diffusion extracellular to periplasm
   Metronidazole [extracellular space] <=> Metronidazole [periplasm]

986. Nisoldipine (M5) Glucuronide diffusion extracellular to periplasm
   Nisoldipine (M5) Glucuronide [extracellular space] <=> Nisoldipine (M5) Glucuronide [periplasm]

987. Glucuronate transport in via proton symport Nisoldipine (M5) Glucuronide, periplasmatic
   H+ [periplasm] + Nisoldipine (M5) Glucuronide [periplasm] => H+ [cytosol] + Nisoldipine (M5) Glucuronide [cytosol]

988. Nisoldipine (M5) diffusion extracellular to periplasm
   Nisoldipine (M5) [extracellular space] <=> Nisoldipine (M5) [periplasm]

989. Norverapamil Glucuronide diffusion extracellular to periplasm
   Norverapamil Glucuronide [extracellular space] <=> Norverapamil Glucuronide [periplasm]

990. Glucuronate transport in via proton symport Norverapamil Glucuronide, periplasmatic
   H+ [periplasm] + Norverapamil Glucuronide [periplasm] => H+ [cytosol] + Norverapamil Glucuronide [cytosol]

991. Norverapamil diffusion extracellular to periplasm
   Norverapamil [extracellular space] <=> Norverapamil [periplasm]

992. N-Hydroxylated Phenacetin Glucuronide diffusion extracellular to periplasm
   N-Hydroxylated Phenacetin Glucuronide [extracellular space] <=> N-Hydroxylated Phenacetin Glucuronide [periplasm]

993. Glucuronate transport in via proton symport N-Hydroxylated Phenacetin Glucuronide, periplasmatic
   H+ [periplasm] + N-Hydroxylated Phenacetin Glucuronide [periplasm] => H+ [cytosol] + N-Hydroxylated Phenacetin Glucuronide [cytosol]

994. N-Hydroxylated Phenacetin diffusion extracellular to periplasm
   N-Hydroxylated Phenacetin [extracellular space] <=> N-Hydroxylated Phenacetin [periplasm]

995. O-Desmethylepigalantamine Glucuronide diffusion extracellular to periplasm
   O-Desmethylepigalantamine Glucuronide [extracellular space] <=> O-Desmethylepigalantamine Glucuronide [periplasm]

996. Glucuronate transport in via proton symport O-Desmethylepigalantamine Glucuronide, periplasmatic
   H+ [periplasm] + O-Desmethylepigalantamine Glucuronide [periplasm] => H+ [cytosol] + O-Desmethylepigalantamine Glucuronide [cytosol]

997. O-Desmethylepigalantamine diffusion extracellular to periplasm
   O-Desmethylepigalantamine [extracellular space] <=> O-Desmethylepigalantamine [periplasm]

998. O-Desmethylgalantamine Glucuronide diffusion extracellular to periplasm
   O-Desmethylgalantamine Glucuronide [extracellular space] <=> O-Desmethylgalantamine Glucuronide [periplasm]

999. Glucuronate transport in via proton symport O-Desmethylgalantamine Glucuronide, periplasmatic
   H+ [periplasm] + O-Desmethylgalantamine Glucuronide [periplasm] => H+ [cytosol] + O-Desmethylgalantamine Glucuronide [cytosol]

1000. O-Desmethylgalantamine diffusion extracellular to periplasm
   O-Desmethylgalantamine [extracellular space] <=> O-Desmethylgalantamine [periplasm]

1001. Etravarine Monohydroxylated Glucuronide (M7) diffusion extracellular to periplasm
   Etravarine Monohydroxylated Glucuronide (M7) [extracellular space] <=> Etravarine Monohydroxylated Glucuronide (M7) [periplasm]

1002. Glucuronate transport in via proton symport Etravarine Monohydroxylated Glucuronide (M7), periplasmatic
   H+ [periplasm] + Etravarine Monohydroxylated Glucuronide (M7) [periplasm] => H+ [cytosol] + Etravarine Monohydroxylated Glucuronide (M7) [cytosol]

1003. Etravarine Monohydroxylated (M1, M2, M3) diffusion extracellular to periplasm
   Etravarine Monohydroxylated (M1, M2, M3) [extracellular space] <=> Etravarine Monohydroxylated (M1, M2, M3) [periplasm]

1004. Phenobarbital O-Glucuronide diffusion extracellular to periplasm
   Phenobarbital O-Glucuronide [extracellular space] <=> Phenobarbital O-Glucuronide [periplasm]

1005. Glucuronate transport in via proton symport Phenobarbital O-Glucuronide, periplasmatic
   H+ [periplasm] + Phenobarbital O-Glucuronide [periplasm] => H+ [cytosol] + Phenobarbital O-Glucuronide [cytosol]

1006. P-Hydroxyphenobarbital diffusion extracellular to periplasm
   P-Hydroxyphenobarbital [extracellular space] <=> P-Hydroxyphenobarbital [periplasm]

1007. pectins diffusion extracellular to periplasm
   pectins [extracellular space] <=> pectins [periplasm]

1008. 3-(3-Hydroxyphenyl)Propionate Glucuronide diffusion extracellular to periplasm
   3-(3-Hydroxyphenyl)Propionate Glucuronide [extracellular space] <=> 3-(3-Hydroxyphenyl)Propionate Glucuronide [periplasm]

1009. Glucuronate transport in via proton symport 3-(3-Hydroxyphenyl)Propionate Glucuronide, periplasmatic
   H+ [periplasm] + 3-(3-Hydroxyphenyl)Propionate Glucuronide [periplasm] => H+ [cytosol] + 3-(3-Hydroxyphenyl)Propionate Glucuronide [cytosol]

1010. p-hydroxyphenylpropionic acid diffusion extracellular to periplasm
   p-hydroxyphenylpropionic acid [extracellular space] <=> p-hydroxyphenylpropionic acid [periplasm]

1011. Phenacetin Glucuronide diffusion extracellular to periplasm
   Phenacetin Glucuronide [extracellular space] <=> Phenacetin Glucuronide [periplasm]

1012. Glucuronate transport in via proton symport Phenacetin Glucuronide, periplasmatic
   H+ [periplasm] + Phenacetin Glucuronide [periplasm] => H+ [cytosol] + Phenacetin Glucuronide [cytosol]

1013. Probenecid Acyl Beta-D-Glucuronide diffusion extracellular to periplasm
   Probenecid Acyl Beta-D-Glucuronide [extracellular space] <=> Probenecid Acyl Beta-D-Glucuronide [periplasm]

1014. Glucuronate transport in via proton symport Probenecid Acyl Beta-D-Glucuronide, periplasmatic
   H+ [periplasm] + Probenecid Acyl Beta-D-Glucuronide [periplasm] => H+ [cytosol] + Probenecid Acyl Beta-D-Glucuronide [cytosol]

1015. Probenecid diffusion extracellular to periplasm
   Probenecid [extracellular space] <=> Probenecid [periplasm]

1016. Prontosil Glucuronide diffusion extracellular to periplasm
   Prontosil Glucuronide [extracellular space] <=> Prontosil Glucuronide [periplasm]

1017. Glucuronate transport in via proton symport Prontosil Glucuronide, periplasmatic
   H+ [periplasm] + Prontosil Glucuronide [periplasm] => H+ [cytosol] + Prontosil Glucuronide [cytosol]

1018. Prontosil diffusion extracellular to periplasm
   Prontosil [extracellular space] <=> Prontosil [periplasm]

1019. Prontosil transport via proton symport, periplasmatic
   H+ [periplasm] + Prontosil [periplasm] <=> H+ [cytosol] + Prontosil [cytosol]

1020. beta-glucuronidase reaction product export Prontosil, periplasmatic
   Prontosil [cytosol] => Prontosil [periplasm]

1021. Propranolol Glucuronide diffusion extracellular to periplasm
   Propranolol Glucuronide [extracellular space] <=> Propranolol Glucuronide [periplasm]

1022. Glucuronate transport in via proton symport Propranolol Glucuronide, periplasmatic
   H+ [periplasm] + Propranolol Glucuronide [periplasm] => H+ [cytosol] + Propranolol Glucuronide [cytosol]

1023. Propranolol diffusion extracellular to periplasm
   Propranolol [extracellular space] <=> Propranolol [periplasm]

1024. Paroxetine Mii Glucuronide diffusion extracellular to periplasm
   Paroxetine Mii Glucuronide [extracellular space] <=> Paroxetine Mii Glucuronide [periplasm]

1025. Glucuronate transport in via proton symport Paroxetine Mii Glucuronide, periplasmatic
   H+ [periplasm] + Paroxetine Mii Glucuronide [periplasm] => H+ [cytosol] + Paroxetine Mii Glucuronide [cytosol]

1026. Paroxetine Mii diffusion extracellular to periplasm
   Paroxetine Mii [extracellular space] <=> Paroxetine Mii [periplasm]

1027. Paroxetine Mi Glucuronide diffusion extracellular to periplasm
   Paroxetine Mi Glucuronide [extracellular space] <=> Paroxetine Mi Glucuronide [periplasm]

1028. Glucuronate transport in via proton symport Paroxetine Mi Glucuronide, periplasmatic
   H+ [periplasm] + Paroxetine Mi Glucuronide [periplasm] => H+ [cytosol] + Paroxetine Mi Glucuronide [cytosol]

1029. Paroxetine Mi diffusion extracellular to periplasm
   Paroxetine Mi [extracellular space] <=> Paroxetine Mi [periplasm]

1030. pitavastatin-glucuronide diffusion extracellular to periplasm
   pitavastatin-glucuronide [extracellular space] <=> pitavastatin-glucuronide [periplasm]

1031. Glucuronate transport in via proton symport pitavastatin-glucuronide, periplasmatic
   H+ [periplasm] + pitavastatin-glucuronide [periplasm] => H+ [cytosol] + pitavastatin-glucuronide [cytosol]

1032. pitavastatin diffusion extracellular to periplasm
   pitavastatin [extracellular space] <=> pitavastatin [periplasm]

1033. pravastatin glucuronide diffusion extracellular to periplasm
   pravastatin glucuronide [extracellular space] <=> pravastatin glucuronide [periplasm]

1034. Glucuronate transport in via proton symport pravastatin glucuronide, periplasmatic
   H+ [periplasm] + pravastatin glucuronide [periplasm] => H+ [cytosol] + pravastatin glucuronide [cytosol]

1035. pravastatin diffusion extracellular to periplasm
   pravastatin [extracellular space] <=> pravastatin [periplasm]

1036. Lactam N-Glucuronide Of R406 diffusion extracellular to periplasm
   Lactam N-Glucuronide Of R406 [extracellular space] <=> Lactam N-Glucuronide Of R406 [periplasm]

1037. Glucuronate transport in via proton symport Lactam N-Glucuronide Of R406, periplasmatic
   H+ [periplasm] + Lactam N-Glucuronide Of R406 [periplasm] => H+ [cytosol] + Lactam N-Glucuronide Of R406 [cytosol]

1038. Glucuronide R529 diffusion extracellular to periplasm
   Glucuronide R529 [extracellular space] <=> Glucuronide R529 [periplasm]

1039. Glucuronate transport in via proton symport Glucuronide R529, periplasmatic
   H+ [periplasm] + Glucuronide R529 [periplasm] => H+ [cytosol] + Glucuronide R529 [cytosol]

1040. R529 diffusion extracellular to periplasm
   R529 [extracellular space] <=> R529 [periplasm]

1041. regorafenib-N-?î?Ö-glucuronide diffusion extracellular to periplasm
   regorafenib-N-ß-glucuronide [extracellular space] <=> regorafenib-N-ß-glucuronide [periplasm]

1042. Glucuronate transport in via proton symport regorafenib-glucuronide, periplasmatic
   H+ [periplasm] + regorafenib-N-ß-glucuronide [periplasm] => H+ [cytosol] + regorafenib-N-ß-glucuronide [cytosol]

1043. Regorafenib diffusion extracellular to periplasm
   Regorafenib [extracellular space] <=> Regorafenib [periplasm]

1044. Repaglinide Acyl-Beta-D-Glucuronide diffusion extracellular to periplasm
   Repaglinide Acyl-Beta-D-Glucuronide [extracellular space] <=> Repaglinide Acyl-Beta-D-Glucuronide [periplasm]

1045. Glucuronate transport in via proton symport Repaglinide Acyl-Beta-D-Glucuronide, periplasmatic
   H+ [periplasm] + Repaglinide Acyl-Beta-D-Glucuronide [periplasm] => H+ [cytosol] + Repaglinide Acyl-Beta-D-Glucuronide [cytosol]

1046. Repaglinide diffusion extracellular to periplasm
   Repaglinide [extracellular space] <=> Repaglinide [periplasm]

1047. Potato rhamnogalacturonan I transport extracellular to periplasmatic
   Potato rhamnogalacturonan I, MW assumed ~200000, 62 galur, 20 rmn, 12 gal, 3 arab-L, 1 xyl-D (www.megazyme.com, PMID: 16661590) [extracellular space] <=> Potato rhamnogalacturonan I, MW assumed ~200000, 62 galur, 20 rmn, 12 gal, 3 arab-L, 1 xyl-D (www.megazyme.com, PMID: 16661590) [periplasm]

1048. SKF 104557 Carbamyl Glucuronide diffusion extracellular to periplasm
   SKF 104557 Carbamyl Glucuronide [extracellular space] <=> SKF 104557 Carbamyl Glucuronide [periplasm]

1049. Glucuronate transport in via proton symport SKF 104557 Carbamyl Glucuronide, periplasmatic
   H+ [periplasm] + SKF 104557 Carbamyl Glucuronide [periplasm] => H+ [cytosol] + SKF 104557 Carbamyl Glucuronide [cytosol]

1050. SKF 104557  (N-Despropyl Ropinirole) diffusion extracellular to periplasm
   SKF 104557 (N-Despropyl Ropinirole) [extracellular space] <=> SKF 104557 (N-Despropyl Ropinirole) [periplasm]

1051. SKF 96990 Glucuronide diffusion extracellular to periplasm
   SKF 96990 Glucuronide [extracellular space] <=> SKF 96990 Glucuronide [periplasm]

1052. Glucuronate transport in via proton symport SKF 96990 Glucuronide, periplasmatic
   H+ [periplasm] + SKF 96990 Glucuronide [periplasm] => H+ [cytosol] + SKF 96990 Glucuronide [cytosol]

1053. SKF 96990 diffusion extracellular to periplasm
   SKF 96990 [extracellular space] <=> SKF 96990 [periplasm]

1054. SKF 89124 Glucuronide diffusion extracellular to periplasm
   SKF 89124 Glucuronide [extracellular space] <=> SKF 89124 Glucuronide [periplasm]

1055. Glucuronate transport in via proton symport SKF 89124 Glucuronide, periplasmatic
   H+ [periplasm] + SKF 89124 Glucuronide [periplasm] => H+ [cytosol] + SKF 89124 Glucuronide [cytosol]

1056. Hydroxy Ropinirole diffusion extracellular to periplasm
   Hydroxy Ropinirole [extracellular space] <=> Hydroxy Ropinirole [periplasm]

1057. rosuvastatin-glucuronide diffusion extracellular to periplasm
   rosuvastatin-glucuronide [extracellular space] <=> rosuvastatin-glucuronide [periplasm]

1058. Glucuronate transport in via proton symport rosuvastatin-glucuronide, periplasmatic
   H+ [periplasm] + rosuvastatin-glucuronide [periplasm] => H+ [cytosol] + rosuvastatin-glucuronide [cytosol]

1059. rosuvastatin diffusion extracellular to periplasm
   rosuvastatin [extracellular space] <=> rosuvastatin [periplasm]

1060. R-6-Hydroxywarfarin Glucuronate diffusion extracellular to periplasm
   R-6-Hydroxywarfarin Glucuronate [extracellular space] <=> R-6-Hydroxywarfarin Glucuronate [periplasm]

1061. Glucuronate transport in via proton symport R-6-Hydroxywarfarin Glucuronate, periplasmatic
   H+ [periplasm] + R-6-Hydroxywarfarin Glucuronate [periplasm] => H+ [cytosol] + R-6-Hydroxywarfarin Glucuronate [cytosol]

1062. R-6-Hydroxywarfarin diffusion extracellular to periplasm
   R-6-Hydroxywarfarin [extracellular space] <=> R-6-Hydroxywarfarin [periplasm]

1063. R-7-Hydroxy Warfarin Glucuronate diffusion extracellular to periplasm
   R-7-Hydroxy Warfarin Glucuronate [extracellular space] <=> R-7-Hydroxy Warfarin Glucuronate [periplasm]

1064. Glucuronate transport in via proton symport R-7-Hydroxy Warfarin Glucuronate, periplasmatic
   H+ [periplasm] + R-7-Hydroxy Warfarin Glucuronate [periplasm] => H+ [cytosol] + R-7-Hydroxy Warfarin Glucuronate [cytosol]

1065. R-7-Hydroxywarfarin diffusion extracellular to periplasm
   R-7-Hydroxywarfarin [extracellular space] <=> R-7-Hydroxywarfarin [periplasm]

1066. R-8-Hydroxywarfarin Glucuronate diffusion extracellular to periplasm
   R-8-Hydroxywarfarin Glucuronate [extracellular space] <=> R-8-Hydroxywarfarin Glucuronate [periplasm]

1067. Glucuronate transport in via proton symport R-8-Hydroxywarfarin Glucuronate, periplasmatic
   H+ [periplasm] + R-8-Hydroxywarfarin Glucuronate [periplasm] => H+ [cytosol] + R-8-Hydroxywarfarin Glucuronate [cytosol]

1068. R-8-Hydroxywarfarin diffusion extracellular to periplasm
   R-8-Hydroxywarfarin [extracellular space] <=> R-8-Hydroxywarfarin [periplasm]

1069. Sb-611855 (Intermediate Of M3) diffusion extracellular to periplasm
   Sb-611855 (Intermediate Of M3) [extracellular space] <=> Sb-611855 (Intermediate Of M3) [periplasm]

1070. Sb_Y (Intermediate Of M4) diffusion extracellular to periplasm
   Sb_Y (Intermediate Of M4) [extracellular space] <=> Sb_Y (Intermediate Of M4) [periplasm]

1071. SCH 488128 diffusion extracellular to periplasm
   SCH 488128 [extracellular space] <=> SCH 488128 [periplasm]

1072. Glucuronate transport in via proton symport SCH 488128, periplasmatic
   H+ [periplasm] + SCH 488128 [periplasm] => H+ [cytosol] + SCH 488128 [cytosol]

1073. SCH 57871 Glucuronide diffusion extracellular to periplasm
   SCH 57871 Glucuronide [extracellular space] <=> SCH 57871 Glucuronide [periplasm]

1074. Glucuronate transport in via proton symport SCH 57871 Glucuronide, periplasmatic
   H+ [periplasm] + SCH 57871 Glucuronide [periplasm] => H+ [cytosol] + SCH 57871 Glucuronide [cytosol]

1075. SCH 57871 diffusion extracellular to periplasm
   SCH 57871 [extracellular space] <=> SCH 57871 [periplasm]

1076. Nw 1689 Acyl Glucuronide diffusion extracellular to periplasm
   Nw 1689 Acyl Glucuronide [extracellular space] <=> Nw 1689 Acyl Glucuronide [periplasm]

1077. Glucuronate transport in via proton symport Nw 1689 Acyl Glucuronide, periplasmatic
   H+ [periplasm] + Nw 1689 Acyl Glucuronide [periplasm] => H+ [cytosol] + Nw 1689 Acyl Glucuronide [cytosol]

1078. Nw 1689 (N-Dealkylated Safinamide) diffusion extracellular to periplasm
   Nw 1689 (N-Dealkylated Safinamide) [extracellular space] <=> Nw 1689 (N-Dealkylated Safinamide) [periplasm]

1079. Sulfathiazole Glucuronide diffusion extracellular to periplasm
   Sulfathiazole Glucuronide [extracellular space] <=> Sulfathiazole Glucuronide [periplasm]

1080. Glucuronate transport in via proton symport Sulfathiazole Glucuronide, periplasmatic
   H+ [periplasm] + Sulfathiazole Glucuronide [periplasm] => H+ [cytosol] + Sulfathiazole Glucuronide [cytosol]

1081. Sulfathiazole diffusion extracellular to periplasm
   Sulfathiazole [extracellular space] <=> Sulfathiazole [periplasm]

1082. simvastatin-acyl-glucuronide diffusion extracellular to periplasm
   simvastatin-acyl-glucuronide [extracellular space] <=> simvastatin-acyl-glucuronide [periplasm]

1083. Glucuronate transport in via proton symport simvastatin-acyl-glucuronide, periplasmatic
   H+ [periplasm] + simvastatin-acyl-glucuronide [periplasm] => H+ [cytosol] + simvastatin-acyl-glucuronide [cytosol]

1084. 2-Sulfamoylacetylphenol Glucuronide diffusion extracellular to periplasm
   2-Sulfamoylacetylphenol Glucuronide [extracellular space] <=> 2-Sulfamoylacetylphenol Glucuronide [periplasm]

1085. Glucuronate transport in via proton symport 2-Sulfamoylacetylphenol Glucuronide, periplasmatic
   H+ [periplasm] + 2-Sulfamoylacetylphenol Glucuronide [periplasm] => H+ [cytosol] + 2-Sulfamoylacetylphenol Glucuronide [cytosol]

1086. 2-Sulfamoylacetylphenol diffusion extracellular to periplasm
   2-Sulfamoylacetylphenol [extracellular space] <=> 2-Sulfamoylacetylphenol [periplasm]

1087. simvastatin dihydroxy acid form diffusion extracellular to periplasm
   simvastatin dihydroxy acid form [extracellular space] <=> simvastatin dihydroxy acid form [periplasm]

1088. SN38 glucuronide diffusion extracellular to periplasm
   SN38 glucuronide [extracellular space] <=> SN38 glucuronide [periplasm]

1089. Glucuronate transport in via proton symport SN38 glucuronide, periplasmatic
   H+ [periplasm] + SN38 glucuronide [periplasm] => H+ [cytosol] + SN38 glucuronide [cytosol]

1090. SN-38 diffusion extracellular to periplasm
   SN-38 [extracellular space] <=> SN-38 [periplasm]

1091. Sulfinpyrazone Glucuronide diffusion extracellular to periplasm
   Sulfinpyrazone Glucuronide [extracellular space] <=> Sulfinpyrazone Glucuronide [periplasm]

1092. Glucuronate transport in via proton symport Sulfinpyrazone Glucuronide, periplasmatic
   H+ [periplasm] + Sulfinpyrazone Glucuronide [periplasm] => H+ [cytosol] + Sulfinpyrazone Glucuronide [cytosol]

1093. Sulfinpyrazone Sulfone Glucuronide diffusion extracellular to periplasm
   Sulfinpyrazone Sulfone Glucuronide [extracellular space] <=> Sulfinpyrazone Sulfone Glucuronide [periplasm]

1094. Glucuronate transport in via proton symport Sulfinpyrazone Sulfone Glucuronide, periplasmatic
   H+ [periplasm] + Sulfinpyrazone Sulfone Glucuronide [periplasm] => H+ [cytosol] + Sulfinpyrazone Sulfone Glucuronide [cytosol]

1095. Sulfinpyrazone Sulfone diffusion extracellular to periplasm
   Sulfinpyrazone Sulfone [extracellular space] <=> Sulfinpyrazone Sulfone [periplasm]

1096. Sulfinpyrazone diffusion extracellular to periplasm
   Sulfinpyrazone [extracellular space] <=> Sulfinpyrazone [periplasm]

1097. Sitagliptin M3 (Ether Glucuronide Conjugate Of A Hydroxylated Derivative) diffusion extracellular to periplasm
   Sitagliptin M3 (Ether Glucuronide Conjugate Of A Hydroxylated Derivative) [extracellular space] <=> Sitagliptin M3 (Ether Glucuronide Conjugate Of A Hydroxylated Derivative) [periplasm]

1098. Glucuronate transport in via proton symport Sitagliptin M3 (Ether Glucuronide Conjugate Of A Hydroxylated Derivative), periplasm... <Preview truncated at 128 characters>
   H+ [periplasm] + Sitagliptin M3 (Ether Glucuronide Conjugate Of A Hydroxylated Derivative) [periplasm] => H+ [cytosol] + Sitagliptin M3 (Ether Glucuronide Conjugate Of A Hydroxylated Derivative) [cytosol]

1099. Sitagliptin M4 (N-Carbomyl Glucuronide Conjugate) diffusion extracellular to periplasm
   Sitagliptin M4 (N-Carbomyl Glucuronide Conjugate) [extracellular space] <=> Sitagliptin M4 (N-Carbomyl Glucuronide Conjugate) [periplasm]

1100. Glucuronate transport in via proton symport Sitagliptin M4 (N-Carbomyl Glucuronide Conjugate), periplasmatic
   H+ [periplasm] + Sitagliptin M4 (N-Carbomyl Glucuronide Conjugate) [periplasm] => H+ [cytosol] + Sitagliptin M4 (N-Carbomyl Glucuronide Conjugate) [cytosol]

1101. Sitagliptin diffusion extracellular to periplasm
   Sitagliptin [extracellular space] <=> Sitagliptin [periplasm]

1102. starch, structure 1 (1,6-{7[1,4-Glc], 4[1,4-Glc]}) diffusion extracellular to periplasm
   starch, structure 1 (1,6-{7[1,4-Glc], 4[1,4-Glc]}) [extracellular space] <=> starch, structure 1 (1,6-{7[1,4-Glc], 4[1,4-Glc]}) [periplasm]

1103. starch, structure 2 (1,6-{2[1,4-Glc], [1,4-Glc]}) diffusion extracellular to periplasm
   starch, structure 2 (1,6-{2[1,4-Glc], [1,4-Glc]}) [extracellular space] <=> starch, structure 2 (1,6-{2[1,4-Glc], [1,4-Glc]}) [periplasm]

1104. S-4-Hydroxywarfarin Glucuronate diffusion extracellular to periplasm
   S-4-Hydroxywarfarin Glucuronate [extracellular space] <=> S-4-Hydroxywarfarin Glucuronate [periplasm]

1105. Glucuronate transport in via proton symport S-4-Hydroxywarfarin Glucuronate, periplasmatic
   H+ [periplasm] + S-4-Hydroxywarfarin Glucuronate [periplasm] => H+ [cytosol] + S-4-Hydroxywarfarin Glucuronate [cytosol]

1106. S-4-Hydroxywarfarin diffusion extracellular to periplasm
   S-4-Hydroxywarfarin [extracellular space] <=> S-4-Hydroxywarfarin [periplasm]

1107. S-6-Hydroxywarfarin Glucuronate diffusion extracellular to periplasm
   S-6-Hydroxywarfarin Glucuronate [extracellular space] <=> S-6-Hydroxywarfarin Glucuronate [periplasm]

1108. Glucuronate transport in via proton symport S-6-Hydroxywarfarin Glucuronate, periplasmatic
   H+ [periplasm] + S-6-Hydroxywarfarin Glucuronate [periplasm] => H+ [cytosol] + S-6-Hydroxywarfarin Glucuronate [cytosol]

1109. S-6-Hydroxywarfarin diffusion extracellular to periplasm
   S-6-Hydroxywarfarin [extracellular space] <=> S-6-Hydroxywarfarin [periplasm]

1110. N-(2-Methyl-3-Chlorophenyl)-Anthranilic Acid diffusion extracellular to periplasm
   N-(2-Methyl-3-Chlorophenyl)-Anthranilic Acid [extracellular space] <=> N-(2-Methyl-3-Chlorophenyl)-Anthranilic Acid [periplasm]

1111. Glucuronate transport in via proton symport N-(2-Methyl-3-Chlorophenyl)-Anthranilic Acid, periplasmatic
   H+ [periplasm] + N-(2-Methyl-3-Chlorophenyl)-Anthranilic Acid [periplasm] => H+ [cytosol] + N-(2-Methyl-3-Chlorophenyl)-Anthranilic Acid [cytosol]

1112. Troglitazone Glucuronide diffusion extracellular to periplasm
   Troglitazone Glucuronide [extracellular space] <=> Troglitazone Glucuronide [periplasm]

1113. Glucuronate transport in via proton symport Troglitazone Glucuronide, periplasmatic
   H+ [periplasm] + Troglitazone Glucuronide [periplasm] => H+ [cytosol] + Troglitazone Glucuronide [cytosol]

1114. Troglitazone diffusion extracellular to periplasm
   Troglitazone [extracellular space] <=> Troglitazone [periplasm]

1115. thiomethyl-sulphoxide-conjugate-acetaminophen diffusion extracellular to periplasm
   thiomethyl-sulphoxide-conjugate-acetaminophen [extracellular space] <=> thiomethyl-sulphoxide-conjugate-acetaminophen [periplasm]

1116. Tolfenamic Acid 1A diffusion extracellular to periplasm
   Tolfenamic Acid 1A [extracellular space] <=> Tolfenamic Acid 1A [periplasm]

1117. Tolfenamic Acid 1B diffusion extracellular to periplasm
   Tolfenamic Acid 1B [extracellular space] <=> Tolfenamic Acid 1B [periplasm]

1118. Tolfenamic Acid 1X diffusion extracellular to periplasm
   Tolfenamic Acid 1X [extracellular space] <=> Tolfenamic Acid 1X [periplasm]

1119. Tolfenamic Acid 2A diffusion extracellular to periplasm
   Tolfenamic Acid 2A [extracellular space] <=> Tolfenamic Acid 2A [periplasm]

1120. Tolfenamic Acid 2 diffusion extracellular to periplasm
   Tolfenamic Acid 2 [extracellular space] <=> Tolfenamic Acid 2 [periplasm]

1121. Tolfenamic Acid 3 diffusion extracellular to periplasm
   Tolfenamic Acid 3 [extracellular space] <=> Tolfenamic Acid 3 [periplasm]

1122. Tolfenamic Acid 4 diffusion extracellular to periplasm
   Tolfenamic Acid 4 [extracellular space] <=> Tolfenamic Acid 4 [periplasm]

1123. N-(2-Hydroxymethyl-3-Chlorophenyl)-Anthranilic Acid  diffusion extracellular to periplasm
   N-(2-Hydroxymethyl-3-Chlorophenyl)-Anthranilic Acid [extracellular space] <=> N-(2-Hydroxymethyl-3-Chlorophenyl)-Anthranilic Acid [periplasm]

1124. Glucuronate transport in via proton symport N-(2-Hydroxymethyl-3-Chlorophenyl)-Anthranilic Acid, periplasmatic
   H+ [periplasm] + N-(2-Hydroxymethyl-3-Chlorophenyl)-Anthranilic Acid [periplasm] => H+ [cytosol] + N-(2-Hydroxymethyl-3-Chlorophenyl)-Anthranilic Acid [cytosol]

1125. N-(2-Hydroxymethyl-3-Chloro-4-Hydroxyphenyl)-Anthranilic Acid  diffusion extracellular to periplasm
   N-(2-Hydroxymethyl-3-Chloro-4-Hydroxyphenyl)-Anthranilic Acid [extracellular space] <=> N-(2-Hydroxymethyl-3-Chloro-4-Hydroxyphenyl)-Anthranilic Acid [periplasm]

1126. Glucuronate transport in via proton symport N-(2-Hydroxymethyl-3-Chloro-4-Hydroxyphenyl)-Anthranilic Acid, periplasmatic
   H+ [periplasm] + N-(2-Hydroxymethyl-3-Chloro-4-Hydroxyphenyl)-Anthranilic Acid [periplasm] => H+ [cytosol] + N-(2-Hydroxymethyl-3-Chloro-4-Hydroxyphenyl)-Anthranilic Acid [cytosol]

1127. N-(2-Formyl-3-Chlorophenyl) Anthranilic Acid  diffusion extracellular to periplasm
   N-(2-Formyl-3-Chlorophenyl) Anthranilic Acid [extracellular space] <=> N-(2-Formyl-3-Chlorophenyl) Anthranilic Acid [periplasm]

1128. Glucuronate transport in via proton symport N-(2-Formyl-3-Chlorophenyl) Anthranilic Acid, periplasmatic
   H+ [periplasm] + N-(2-Formyl-3-Chlorophenyl) Anthranilic Acid [periplasm] => H+ [cytosol] + N-(2-Formyl-3-Chlorophenyl) Anthranilic Acid [cytosol]

1129. Tolfenamic Acid M4A diffusion extracellular to periplasm
   Tolfenamic Acid M4A [extracellular space] <=> Tolfenamic Acid M4A [periplasm]

1130. Glucuronate transport in via proton symport Tolfenamic Acid M4A, periplasmatic
   H+ [periplasm] + Tolfenamic Acid M4A [periplasm] => H+ [cytosol] + Tolfenamic Acid M4A [cytosol]

1131. N-(2-Methyl-3- Chloro-4-Hydroxyphenyl)-Anthranilic Acid  diffusion extracellular to periplasm
   N-(2-Methyl-3- Chloro-4-Hydroxyphenyl)-Anthranilic Acid [extracellular space] <=> N-(2-Methyl-3- Chloro-4-Hydroxyphenyl)-Anthranilic Acid [periplasm]

1132. Glucuronate transport in via proton symport N-(2-Methyl-3- Chloro-4-Hydroxyphenyl)-Anthranilic Acid, periplasmatic
   H+ [periplasm] + N-(2-Methyl-3- Chloro-4-Hydroxyphenyl)-Anthranilic Acid [periplasm] => H+ [cytosol] + N-(2-Methyl-3- Chloro-4-Hydroxyphenyl)-Anthranilic Acid [cytosol]